One subsystem of Coprococcus_catus_GD/7_SEED_model (LuisSoares/MMinte), a genome-scale metabolic model of Pseudocoprococcus catus GD/7: 5 reactions and 2 genes.
The model file names no subsystems; reactions are grouped by the subsystem or pathway that their identifiers have in BiGG, VMH, KEGG or MetaCyc, so a group may be only a fragment of its pathway.

- H2O + LacCer <-> Galactose + Glucocerebroside in the cytosol_0. beta-D-Galactosyl-1,4-beta-D-glucosylceramide galactohydrolase (EC 3.2.1.23), encoded by fig|717962.3.peg.269.
- H2O + LacCer <-> beta D-Galactose + Glucocerebroside in the cytosol_0. beta-D-Galactosyl-1,4-beta-D-glucosylceramide galactohydrolase (EC 3.2.1.23), encoded by fig|717962.3.peg.269.
- Sphingosyl-phosphocholine + Acyl-CoA <-> CoA + 2 H+ + Sphingomyelin in the cytosol_0. Acyl-CoA:sphingosine N-acyltransferase (EC 2.3.1.24), encoded by RefSeq.717962.3.FP929038.CDS.690269.690925.fwd.
- Sphingoid + Acyl-CoA <-> CoA + 2 H+ + Ceramide in the cytosol_0. Acyl-CoA:sphingosine N-acyltransferase (EC 2.3.1.24), encoded by RefSeq.717962.3.FP929038.CDS.690269.690925.fwd.
- Sphinganine + Acyl-CoA <-> CoA + 2 H+ + Dihydroceramide in the cytosol_0. acyl-CoA:sphingosine N-acyltransferase (EC 2.3.1.24), encoded by RefSeq.717962.3.FP929038.CDS.690269.690925.fwd.

Genes: fig|717962.3.peg.269, RefSeq.717962.3.FP929038.CDS.690269.690925.fwd

Subsystem: Sphingolipid metabolism